Reactions with no subsystem in an organism or community that the file does not name
Subsystem of SRR9222184.asm1 (Gibbons-Lab/2021_microbiome_course_data), a genome-scale metabolic model of an organism or community that the file does not name. It holds 37 reactions and 24 genes.

reaction | equation | compartment | EC | gene rule | PMID
Aryl alcohol dehydrogenase | NADH + Phenylacetaldehyde <-> NAD+ + Phenylethyl alcohol | cytosol | - | - | -
Acetyl diaminopimelate deacetylase | N6 Acetyl LL 2 6 diaminoheptanedioate + H2O + H+ -> LL-2,6-Diaminoheptanedioate + Acetate | cytosol | - | k79_50_99 | -
Metb1 (rev) | O Acetyl L homoserine + L-Cysteine <-> Acetate + L-Cystathionine + H+ | cytosol | - | - | -
Phosphoadenylyl selenate reductase  thioredoxin | 3'-Phosphoadenylylselenate + Reduced thioredoxin -> 2 H+ + Adenosine 3',5'-bisphosphate + Selenite + Oxidized thioredoxin | cytosol | - | k79_117_9 or k79_9_58 | -
Phosphoribosylaminoimidazole carboxylase | 5-amino-1-(5-phospho-D-ribosyl)imidazole + ATP + CO2 + H2O -> 5-Carboxyamino-1-(5-phospho-D-ribosyl)imidazole + ADP + 2 H+ + Phosphate | cytosol | - | k79_29_77 | -
Phosphoribosylaminoimidazole carboxymutase | 5-Carboxyamino-1-(5-phospho-D-ribosyl)imidazole -> 5-amino-1-(5-phospho-D-ribosyl)imidazole-4-carboxylate | cytosol | - | k79_29_76 | -
Alcohol dehydrogenase  forward rxn  ethanol   acetaldehyde | Ethanol + Pyrroloquinoline-quinone -> Acetaldehyde + Reduced pyrroloquinoline-quinone | periplasm | - | - | -
CTP synthase (NH3) | ATP + Ammonia + UTP -> ADP + CTP + H+ + Phosphate | cytosol | - | k79_6_1 | -
Biomass reaction | 0.000223 10-Formyltetrahydrofolate + 0.513689 L-Alanine + 0.000223 S-Adenosyl-L-methionine + 0.295792 L-Arginine + 0.241055 L-Asparagine + 0.241055 L-Aspartate + 54.1248 ATP + 0.005205 Calcium + 0.005205 Chloride + 0.000576 CoA + 0.0001 Co2+ + 0.133508 CTP + 0.000709 Copper + 0.09158 L-Cysteine + 0.026166 DATP + 0.027017 DCTP + 0.027017 DGTP + 0.026166 DTTP + 0.000223 FAD + 0.006715 Fe2+ + 0.007808 Iron (Fe3+) + 0.26316 L-Glutamine + 0.26316 L-Glutamate + 0.612638 Glycine + 0.215096 GTP + 48.6015 H2O + 0.094738 L-Histidine + 0.290529 L-Isoleucine + 0.195193 Potassium + 0.450531 L-Leucine + 0.343161 L-Lysine + 0.153686 L-Methionine + 0.008675 Magnesium + 0.000223 5,10-Methylenetetrahydrofolate + 0.000691 Manganese + 0.0001 Menaquinol 8 + 0.001831 NAD+ + 0.000447 NADP+ + 0.185265 L-Phenylalanine + 0.221055 L-Proline + 0.000223 Pyridoxal 5'-phosphate + 0.000223 Riboflavin C17H20N4O6 + 0.215792 L-Serine + 0.004338 Sulfate + 0.000223 5,6,7,8-Tetrahydrofolate + 0.000223 Thiamine diphosphate + 0.253687 L-Threonine + 0.056843 L-Tryptophan + 0.137896 L-Tyrosine + 0.1 Undecaprenyl-diphospho-N-acetylmuramoyl-(N-acetylglucosamine)-L-ala-D-glu-meso-2,6-diaminopimeloyl-D-ala-D-ala + 0.144104 UTP + 0.423162 L-Valine + 0.000341 Zinc -> 53.95 ADP + 53.95 H+ + 53.9457 Phosphate + 0.773903 Diphosphate | cytosol | - | - | -
1 4 dihydroxy 2 naphthoate octaprenyltransferase | 1,4-Dihydroxy-2-naphthoate + NAD+ + All-trans-Octaprenyl diphosphate -> 2-Demethylmenaquinone 8 + CO2 + NADH + Diphosphate | cytosol | - | - | -
FGFT | N2-Formyl-N1-(5-phospho-D-ribosyl)glycinamide + 2 H+ + 5,6,7,8-Tetrahydrofolate -> N1-(5-Phospho-D-ribosyl)glycinamide + H2O + 5,10-Methenyltetrahydrofolate | cytosol | - | k79_29_82 | -
Fumarate reductase NADH | Fumarate + H+ + NADH -> NAD+ + Succinate | cytosol | - | k79_46_47 | -
Aldose 1 epimerase | D-Galactose <-> Alpha D galactose | cytosol | - | - | -
Galactokinase | Alpha D galactose + ATP -> ADP + Alpha-D-Galactose 1-phosphate + H+ | cytosol | - | k79_12_47 | -
Glutamine synthetase | ATP + L-Glutamate + Ammonia -> ADP + L-Glutamine + Phosphate | cytosol | - | k79_50_71 | -
Glutamyl tRNA synthetase | ATP + L-Glutamate + TRNA (Glu) -> AMP + L-Glutamyl-tRNA(Glu) + Diphosphate | cytosol | - | k79_118_10 | -
Glutaredoxin reductase | Glutaredoxin (oxidized) + 2 Reduced glutathione -> Glutaredoxin (reduced) + Oxidized glutathione | cytosol | 1.8.4.2 | - | -
Carboxylic acid dissociation | H+ + Bicarbonate <-> Carbonic acid | cytosol | - | none (spontaneous) | -
Hydroxymethylbilane synthase | H2O + 4 Porphobilinogen -> 4 H+ + Hydroxymethylbilane + 4 Ammonia | cytosol | - | k79_43_4 | -
2C-methyl-D-erythritol 2,4 cyclodiphosphate dehydratase (FRDX) | 2-C-methyl-D-erythritol 2,4-cyclodiphosphate + 2 Reduced ferredoxin + H+ -> 2 Oxidized ferredoxin + 1-hydroxy-2-methyl-2-(E)-butenyl 4-diphosphate + H2O | cytosol | - | k79_127_45 | -
NADH peroxidase | Hydrogen peroxide + H+ + NADH -> 2 H2O + NAD+ | cytosol | 1.11.1.1 | k79_90_1 or (k79_38_19 and k79_41_63) | -
Ferredoxin-Nitrite Reductase | 6 Reduced ferredoxin + 7 H+ + Nitrite -> 6 Oxidized ferredoxin + 2 H2O + Ammonia | cytosol | - | k79_46_53 | -
NADH oxidase | H+ + NADH + O2 -> Hydrogen peroxide + NAD+ | cytosol | 1.6.3.1, 1.6.3.3 | k79_90_1 or k79_9_65 or (k79_12_40 and k79_12_41) | -
Prenyl transferase | Farnesyl diphosphate + 4 Isopentenyl diphosphate -> All-trans-Heptaprenyl diphosphate + 4 Diphosphate | cytosol | - | k79_101_18 | -
Phosphoserine aminotransferase | 3-Phosphohydroxypyruvate + L-Glutamate <-> 2-Oxoglutarate + O-Phospho-L-serine | cytosol | - | k79_29_85 | -
O-phospho-L-serine phosphohydrolase | H2O + O-Phospho-L-serine -> Phosphate + L-Serine | cytosol | - | - | -
L-threonine deaminase | L-Threonine -> 2-Oxobutanoate + H+ + Ammonia | cytosol | - | k79_118_15 | -
Aromatic amino acid aminotransferase tyrosine | 4-Methyl-2-oxopentanoate + L-Tyrosine <-> 3-(4-Hydroxyphenyl)pyruvate + L-Leucine | cytosol | - | k79_96_39 | -
Aromatic amino acid aminotransferase tyrosine | (S)-3-Methyl-2-oxopentanoate + L-Tyrosine <-> 3-(4-Hydroxyphenyl)pyruvate + L-Isoleucine | cytosol | - | k79_96_39 | -
Aromatic amino acid aminotransferase tyrosine | Phenylpyruvate + L-Tyrosine <-> 3-(4-Hydroxyphenyl)pyruvate + L-Phenylalanine | cytosol | - | k79_96_39 | -
Aromatic amino acid aminotransferase tyrosine | Indolepyruvate + L-Tyrosine <-> 3-(4-Hydroxyphenyl)pyruvate + L-Tryptophan | cytosol | - | k79_96_39 | -
Aromatic amino acid aminotransferase phenylalanine | Indolepyruvate + L-Phenylalanine <-> Phenylpyruvate + L-Tryptophan | cytosol | - | k79_96_39 | -
Aromatic amino acid aminotransferase phenylalanine | 4-Methyl-2-oxopentanoate + L-Phenylalanine <-> L-Leucine + Phenylpyruvate | cytosol | - | k79_96_39 | -
Aromatic amino acid aminotransferase tryptophan | 4-Methyl-2-oxopentanoate + L-Tryptophan <-> Indolepyruvate + L-Leucine | cytosol | - | k79_96_39 | -
Aromatic amino acid aminotransferase tryptophan | (S)-3-Methyl-2-oxopentanoate + L-Tryptophan <-> L-Isoleucine + Indolepyruvate | cytosol | - | k79_96_39 | -
Aromatic amino acid aminotransferase phenylalanine | (S)-3-Methyl-2-oxopentanoate + L-Phenylalanine <-> L-Isoleucine + Phenylpyruvate | cytosol | - | k79_96_39 | -
Anthranilate synthase (NH3) | Chorismate + Ammonia -> Anthranilate + H2O + Pyruvate | cytosol | - | - | -